P3_B4 (Mvgnu/glyclact): Tyrosine metabolism
Organism: an organism or community that the file does not name
6 reactions and 4 genes.
The model file names no subsystems; reactions are grouped by the subsystem or pathway that their identifiers have in BiGG, VMH, KEGG or MetaCyc, so a group may be only a fragment of its pathway.

reaction | equation | compartment | EC | gene rule | PMID
4 Hydroxyphenylpyruvateoxygen oxidoreductase | 3-(4-Hydroxyphenyl)pyruvate + O2 -> CO2 + Homogentisate | cytosol | 1.13.11.27 | IMMFLOJA_05806 | -
Homogentisateoxygen 1 2 oxidoreductase  decyclizing | Homogentisate + O2 -> 4 Maleylacetoacetate + H+ | cytosol | 1.13.11.5 | IMMFLOJA_05804 | -
Maleylacetoacetate isomerase | 4 Maleylacetoacetate -> 4 Fumarylacetoacetate | cytosol | 5.2.1.2 | - | -
Fumarylacetoacetase | 4 Fumarylacetoacetate + H2O -> Acetoacetate + Fumarate + H+ | cytosol | 3.7.1.2 | IMMFLOJA_05805 | -
2-hydroxyhepta-2,4-diene-1,7-dioate isomerase | 2-Hydroxyhepta-2-4-dienedioate <-> 2-Oxohept-3-ene-1,7-dioate | cytosol | - | IMMFLOJA_03543 | -
2-oxo-hept-3-ene-1,7-dioate hydratase | 2-Oxohept-3-ene-1,7-dioate + H2O -> 2,4-Dihydroxyhept-2-enedioate | cytosol | 4.2.1.- | - | -

Genes: IMMFLOJA_05806, IMMFLOJA_05805, IMMFLOJA_05804, IMMFLOJA_03543